One subsystem of AGORA2 Haemophilus parahaemolyticus G321, a genome-scale metabolic model of Haemophilus parahaemolyticus G321, version 2.01: 12 reactions and 10 genes.
Reactions are grouped by the subsystem they have in other AGORA2 strains.

- D-ribulose 5-phosphate(2-) => 3,4-dihydroxy-2-butanone 4-phosphate + Formate + H+ in the cytoplasm. 3,4-Dihydroxy-2-butanone-4-phosphate synthase (EC 4.1.99.12), encoded by BN1185_RS02075 and BN1185_RS02075. MetaNetX MNXR26412.
- 4-(1-D-Ribitylamino)-5-aminouracil + 3,4-dihydroxy-2-butanone 4-phosphate => 6,7-Dimethyl-8-(1-D-ribityl)lumazine + 2 H2O + phosphate in the cytoplasm. riboflavin synthase (EC 2.5.1.9), encoded by BN1185_RS02080. MetaNetX MNXR82301.
- 2 6,7-Dimethyl-8-(1-D-ribityl)lumazine => 4-(1-D-Ribitylamino)-5-aminouracil + Riboflavin in the cytoplasm. riboflavin synthase (EC 2.5.1.9), encoded by BN1185_RS02065. MetaNetX MNXR84099.
- ATP + Riboflavin => ADP + FMN + H+ in the cytoplasm. Riboflavin Kinase (EC 2.7.1.26), encoded by BN1185_RS03140 and BN1185_RS03140. KEGG R00549; MetaNetX MNXR103429.
- ATP + FMN + H+ => FAD + Diphosphate in the cytoplasm. FMN Adenylyltransferase (EC 2.7.7.2), encoded by BN1185_RS03140 and BN1185_RS03140. Rhea 17240; KEGG R00161; MetaNetX MNXR95501.
- 4 Fe2+ + 4 H+ + O2 => 4 Fe3+ + 2 H2O in the cytoplasm. Ferroxidase (EC 1.16.3.1), encoded by BN1185_RS03055. MetaNetX MNXR2250.
- GTP + 3 H2O => 2,5-Diamino-6-hydroxy-4-(5-phosphoribosylamino)-pyrimidine + Formate + 2 H+ + Diphosphate in the cytoplasm. GTP cyclohydrolase II (EC 3.5.4.25), encoded by BN1185_RS02075. MetaNetX MNXR2835.
- 2,5-Diamino-6-hydroxy-4-(5-phosphoribosylamino)-pyrimidine + H2O + H+ => 5-Amino-6-(5-phosphoribosylamino)uracil + Ammonium in the cytoplasm. diaminohydroxyphosphoribosylaminopyrimidine deaminase (EC 3.5.4.26), encoded by BN1185_RS02060 and BN1185_RS02060. MetaNetX MNXR82287.
- 5-Amino-6-(5-phosphoribosylamino)uracil + H+ + NADPH => 5-Amino-6-(5-phosphoribitylamino)uracil + NADP+ in the cytoplasm. 5-amino-6-(5-phosphoribosylamino)uracil reductase (EC 1.1.1.193), encoded by BN1185_RS02060. MetaNetX MNXR745.
- 5-Amino-6-(5-phosphoribitylamino)uracil + H2O => 4-(1-D-Ribitylamino)-5-aminouracil + phosphate in the cytoplasm. pyrimidine phosphatase (EC 3.1.3.-), no gene assigned. MetaNetX MNXR4352.
- ATP + GTP => AMP + Guanosine 3-diphosphate 5-triphosphate + H+ in the cytoplasm. GTP diphosphokinase (EC 2.7.6.5), encoded by BN1185_RS04240 or BN1185_RS07600. MetaNetX MNXR69192.
- H2O + NMN => phosphate + N-Ribosylnicotinamide in the cytoplasm. 5-Nucleotidase (dTMP) (EC 3.1.3.35, 3.1.3.5, 3.1.3.89), encoded by BN1185_RS08630 or BN1185_RS06695. MetaNetX MNXR15016.

Genes: BN1185_RS02060, BN1185_RS02075, BN1185_RS03055, BN1185_RS03140, BN1185_RS04240, BN1185_RS07600, BN1185_RS08630, BN1185_RS06695, BN1185_RS02080, BN1185_RS02065

Subsystem: Vitamin B2 metabolism